De Novo Triacylglycerol Biosynthesis TG(20:4(8Z,11Z,14Z,17Z)/18:1(9Z)/22:5(7Z,10Z,13Z,16Z,19Z)) (SMP0158081)

Organism: Bos taurus
Category: Metabolite Pathway / Metabolic
Propagated by homology from SMP0025945

Reactions among these elements:
1. Dihydroxyacetone phosphate + NADH => Glycerol 3-phosphate + NAD; enzyme: Glycerol-3-phosphate dehydrogenase [NAD(+)], cytoplasmic (GPD1)
2. Eicosatetraenoyl-CoA + Glycerol 3-phosphate => Coenzyme A + LysoPA(20:4(8Z,11Z,14Z,17Z)/0:0); enzyme: Glycerol-3-phosphate acyltransferase (GNPAT)
3. LysoPA(20:4(8Z,11Z,14Z,17Z)/0:0) + Oleoyl-CoA => Coenzyme A + PA(20:4(8Z,11Z,14Z,17Z)/18:1(9Z)); enzyme: 1-Acyl-sn-glycerol-3-phosphate acyltransferase
4. PA(20:4(8Z,11Z,14Z,17Z)/18:1(9Z)) + Water => DG(20:4(8Z,11Z,14Z,17Z)/18:1(9Z)/0:0) + Phosphate; enzyme: Phosphatidate phosphatase
5. DG(20:4(8Z,11Z,14Z,17Z)/18:1(9Z)/0:0) + Clupanodonoyl-CoA => TG(20:4(8Z,11Z,14Z,17Z)/18:1(9Z)/22:5(7Z,10Z,13Z,16Z,19Z)) + Coenzyme A; enzyme: Diacylglycerol O-acyltransferase

Proteins:
Glycerol-3-phosphate dehydrogenase [NAD(+)], cytoplasmic (GPD1, Q5EA88)

Metabolites:
Clupanodonoyl-CoA; Coenzyme A; DG(20:4(8Z,11Z,14Z,17Z)/18:1(9Z)/0:0); Dihydroxyacetone phosphate; Eicosatetraenoyl-CoA; Glycerol 3-phosphate; Hydrogen Ion; LysoPA(20:4(8Z,11Z,14Z,17Z)/0:0); NAD; NADH; Oleoyl-CoA; PA(20:4(8Z,11Z,14Z,17Z)/18:1(9Z)); Phosphate; TG(20:4(8Z,11Z,14Z,17Z)/18:1(9Z)/22:5(7Z,10Z,13Z,16Z,19Z)); Water

Summary:
A triglyceride (TG, triacylglycerol, TAG, or triacylglyceride) is an ester derived from glycerol and three fatty acids. Triglycerides are the main constituents of body fat in humans and other animals, as well as vegetable fat. They are also present in the blood to enable the bidirectional transference of adipose fat and blood glucose from the liver, and are a major component of human skin oils. (Wikipedia) De novo biosynthesis of triglycerides is also known as the phosphatidic acid pathway, and it is mainly associated with the liver and adipose tissue. All membrane-localized enzymes are coloured dark green in the image. First, dihydroxyacetone phosphate (or glycerone phosphate) from glycolysis is used by the cytosolic enzyme glycerol-3-phosphate dehydrogenase [NAD(+)] to synthesize sn-glycerol 3-phosphate. Second, the mitochondrial outer membrane enzyme glycerol-3-phosphate acyltransferase esterifies an acyl-group to the sn-1 position of sn-glycerol 3-phosphate to form 1-acyl-sn-glycerol 3-phosphate (lysophosphatidic acid or LPA). The next three steps are localized to the endoplasmic reticulum membrane. The enzyme 1-acyl-sn-glycerol-3-phosphate acyltransferase converts LPA into phosphatidic acid (1,2-diacyl-sn-glycerol 3-phosphate) by esterifying an acyl-group to the sn-2 position of the glycerol backbone. Next, magnesium-dependent phosphatidate phosphatase catalyzes the conversion of phosphatidic acid into diacylglycerol. Last, the enzyme diacylglycerol O-acyltransferase synthesizes triacylglycerol from diacylglycerol and a fatty acyl-CoA.

References:
PMID 16305752, PMID 16276094, PMID 11860120, PMID 19393038, PMID 11827942, PMID 12077321